Mycolic acid biosynthesis - Curtobacterium sp. C1
KEGG pathway curz00074
Organism: Curtobacterium sp. C1 (Prokaryotes > Bacteria > Actinomycetota > Curtobacterium)
Projected from a reference pathway through KEGG orthologs, so not all of it need apply to this organism.
Only part of this genome's gene assignments is listed here.
Class: Metabolism > Lipid metabolism

Reactions:
  Very-long-chain 3-oxoacyl-[acyl-carrier protein] => Very-long-chain (3R)-3-hydroxyacyl-[acyl-carrier protein]. Very-long-chain (3R)-3-hydroxyacyl-[acyl-carrier protein] + NADP+ <=> Very-long-chain 3-oxoacyl-[acyl-carrier protein] + NADPH + H+ (R13263, EC 1.1.1.-). Catalysed by meromycolic acid 3-oxoacyl-[acyl-carrier protein] reductase: fabG (LQK89_08810).
  Ultra-long-chain mono-unsaturated 3-oxo-fatty acyl-[acyl-carrier protein] => Ultra-long-chain mono-unsaturated (3R)-3-hydroxyacyl-[acyl-carrier protein]. Ultra-long-chain mono-unsaturated (3R)-3-hydroxyacyl-[acyl-carrier protein] + NADP+ <=> Ultra-long-chain mono-unsaturated 3-oxo-fatty acyl-[acyl-carrier protein] + NADPH + H+ (R13267, EC 1.1.1.-). Catalysed by meromycolic acid 3-oxoacyl-[acyl-carrier protein] reductase: fabG.
  Ultra-long-chain di-unsaturated 3-oxo-fatty acyl-[acyl-carrier protein] => Ultra-long-chain di-unsaturated (3R)-3-hydroxyacyl-[acyl-carrier protein]. Ultra-long-chain di-unsaturated (3R)-3-hydroxyacyl-[acyl-carrier protein] + NADP+ <=> Ultra-long-chain di-unsaturated 3-oxo-fatty acyl-[acyl-carrier protein] + NADPH + H+ (R13271, EC 1.1.1.-). Catalysed by meromycolic acid 3-oxoacyl-[acyl-carrier protein] reductase: fabG.
